Valine, leucine and isoleucine degradation in Desulfomicrobium baculatum DSM 4028
Subsystem of 525897.5 (emmamglass/ProbioticsAndWomensHealth), a genome-scale metabolic model of Desulfomicrobium baculatum DSM 4028. It holds 15 reactions and 9 genes.
The model file names no subsystems; reactions are grouped by the subsystem or pathway that their identifiers have in BiGG, VMH, KEGG or MetaCyc, so a group may be only a fragment of its pathway.
Identifiers like dba:Dbac_2000 are KEGG genes, often of other species, which seem to stand in for this genome's matching genes.

- L-3-Amino-isobutyrate + 2-Oxoglutarate ⇌ 3-Oxo-2-methylpropanoate + L-Glutamate in the cytosol. L-3-Amino-isobutanoate:2-oxoglutarate aminotransferase (EC 2.6.1.22), encoded by dba:Dbac_2000.
- L-Valine + 2-Oxoglutarate ⇌ L-Glutamate + 3-Methyl-2-oxobutanoate in the cytosol. Valine Transaminase (EC 2.6.1.42, 2.6.1.6), encoded by dba:Dbac_0183 or dba:Dbac_0193.
- L-Isoleucine + 2-Oxoglutarate ⇌ 3MOP + L-Glutamate in the cytosol. Isoleucine Transaminase (EC 2.6.1.42), encoded by dba:Dbac_0183 or dba:Dbac_0193.
- L-Leucine + 2-Oxoglutarate ⇌ 4MOP + L-Glutamate in the cytosol. BRANCHED-CHAINAMINOTRANSFERLEU-RXN (EC 2.6.1.42, 2.6.1.6, 2.6.1.67), encoded by dba:Dbac_0183 or dba:Dbac_0193.
- TPP + H+ + 4MOP ⇌ 3-Methyl-1-hydroxybutyl-TPP + CO2 in the cytosol. 3-methyl-2-oxobutanoate dehydrogenase, 4-Methyl-2-oxopentanoate transforming (EC 1.2.4.4), encoded by stq:Spith_2022.
- TPP + H+ + 3MOP ⇌ 2-Methyl-1-hydroxybutyl-TPP + CO2 in the cytosol. 3-methyl-2-oxobutanoate dehydrogenase, 3-Methyl-2-oxopentanoate transforming (EC 1.2.4.4), encoded by stq:Spith_2022.
- TPP + H+ + 3-Methyl-2-oxobutanoate ⇌ CO2 + 2-Methyl-1-hydroxypropyl-TPP in the cytosol. 3-methyl-2-oxobutanoate dehydrogenase (EC 1.2.4.4), encoded by stq:Spith_2022.
- 2-Methyl-1-hydroxypropyl-TPP + Lipoamide ⇌ TPP + S-(2-Methylpropionyl)-dihydrolipoamide in the cytosol. 3-methyl-2-oxobutanoate dehydrogenase, 2-Methyl-1-hydroxypropyl-ThPP transforming (EC 1.2.4.4), encoded by stq:Spith_2022.
- H2O + NAD + 3-Oxo-2-methylpropanoate ⇌ Methylmalonate + NADH + 2 H+ in the cytosol. (S)-Methylmalonate semialdehyde:NAD+ oxidoreductase (EC 1.2.1.3), encoded by sld:T261_0279.
- (2R)-3-hydroxy-2-methylpropanoate + NAD ⇌ (2S)-2-methyl-3-oxopropanoate + NADH + H+ in the cytosol. 3-Hydroxy-2-methylpropanoate:NAD+ oxidoreductase (EC 1.1.1.31, 1.1.1.35), encoded by dba:Dbac_1040.
- ATP + Propionyl-CoA + H2CO3 → D-methylmalonyl-CoA + ADP + Phosphate + H+ in the cytosol. Propionyl-Coa Carboxylase (EC 6.4.1.3), encoded by pei:H9L10_02425.
- Isovaleryl-CoA + FAD ⇌ Dimethylacryloyl-CoA + FADH2 in the cytosol. Isovaleryl-Coa Dehydrogenase (EC 1.3.8.4, 1.3.99.10, 1.3.99.3), encoded by dalk:DSCA_58830.
- H2O + Dimethylacryloyl-CoA ⇌ 3-Hydroxyisovaleryl-CoA in the cytosol. Enoyl-Coa Hydratase, 3-Hydroxyisovaleryl-Coa Forming (EC 4.2.1.17), encoded by dex:HWD60_13890.
- Methacrylyl-CoA + H2O ⇌ (S)-3-Hydroxyisobutyryl-CoA in the cytosol. (S)-3-Hydroxyisobutyryl-CoA hydro-lyase (EC 4.2.1.17), encoded by dex:HWD60_13890.
- 2-methyl-3-hydroxy-butyryl-CoA ⇌ Tiglyl-CoA + H2O in the cytosol. Unsaturated Acyl-Coa Hydratase (EC 4.2.1.17), encoded by dex:HWD60_13890.

Genes: dba:Dbac_2000, dba:Dbac_1040, dba:Dbac_0183, dba:Dbac_0193, stq:Spith_2022, pei:H9L10_02425, dalk:DSCA_58830, dex:HWD60_13890, sld:T261_0279